Model Exported from COBRA Toolbox (emilpaulitz/PCM): Plastoquinone biosynthesis
Organism: an organism or community that the file does not name
5 reactions and 9 genes.

1. L-tyrosine:2-oxoglutarate aminotransferase (R00734), EC 2.6.1.1, 2.6.1.9
   alpha-Ketoglutarate, 2-Oxoglutarate + H+, proton + L-Tyrosine <=> Glutamate + 3-(4-Hydroxyphenyl)pyruvate  (chloroplast)
   Genes: lcl_OU466861.1_prot_CAH2066829.1_2403 or lcl_OU466862.2_prot_CAH2072353.1_2481 or lcl_OU466862.2_prot_CAH2073037.1_3102

2. 4-hydroxyphenylpyruvate:oxygen oxidoreductase (hydroxylating,decarboxylating); 1.13.11.27 (R02521)
   O2, oxygen + 3-(4-Hydroxyphenyl)pyruvate => CO2, carbon dioxide + Homogentisate  (chloroplast)
   Genes: AT1G06570

3. all-trans-nonaprenyl-diphosphate:homogentisate nonaprenyltransferase (decarboxylating); 2.5.1.117 (R08782)
   all-trans-Nonaprenyl diphosphate + Homogentisate <=> CO2, carbon dioxide + Diphosphate, Pyrophosphate + 3 H+, proton + 2-Methyl-6-solanyl-1,4-benzoquinol  (chloroplast)
   Genes: lcl_OU466859.2_prot_CAH2053978.1_2191

4. geranylgeranyl-diphosphate:isopentenyl-diphosphate transtransferase (adding 5 isopentenyl units; 2.5.1.85 (R09251)
   3 H+, proton + 5 [PR0101] Isopentenyl_diphosphate + Geranylgeranyl_diphosphate => 5 Diphosphate, Pyrophosphate + all-trans-Nonaprenyl diphosphate  (chloroplast)
   Genes: lcl_OU466857.2_prot_CAH2037247.1_2586 or lcl_OU466861.1_prot_CAH2067820.1_2934

5. S-adenosyl-L-methionine:2-methyl-6-solanyl-1,4-benzoquinol C3-methyltransferase (R10709), EC 2.1.1.295
   S-Adenosylmethionine + 2-Methyl-6-solanyl-1,4-benzoquinol => Adenosylhomocysteine + H+, proton + Plastoquinol-9  (chloroplast)
   Genes: TAV2_LOCUS16375 or lcl_OU466861.1_prot_CAH2062959.1_14

Genes: lcl_OU466861.1_prot_CAH2066829.1_2403, lcl_OU466862.2_prot_CAH2072353.1_2481, lcl_OU466862.2_prot_CAH2073037.1_3102, lcl_OU466857.2_prot_CAH2037247.1_2586, lcl_OU466861.1_prot_CAH2067820.1_2934, TAV2_LOCUS16375, lcl_OU466861.1_prot_CAH2062959.1_14, lcl_OU466859.2_prot_CAH2053978.1_2191, AT1G06570